# Carbon fixation pathways in prokaryotes - Marinobacter sp. Arc7-DN-1
KEGG pathway mara00720
Organism: Marinobacter sp. Arc7-DN-1 (Prokaryotes > Bacteria > other Gammaproteobacteria > Marinobacter)
Derived from the reference map by orthology, which does not show that the pathway is active here.
Class: Metabolism > Energy metabolism

Carbon fixation is an important pathway for autotrophs living in various environments. Plants and cyanobacteria fix CO2 as organic compounds using solar energy mainly by the reductive pentose phosphate cycle (also called Calvin cycle, Calvin-Benson cycle, or Calvin-Benson-Bassham cycle). There are, at least, five additional carbon fixation pathways known to exist in autotrophic bacteria and archaea, which differ in reducing compounds, energy source, and oxygen sensitivity of enzymes. (i) The reductive citric acid cycle (Arnon-Buchanan cycle) is found in microaerophiles and anaerobes, such as green sulfur bacteria. In one complete turn of this cycle, four molecules of CO2 are fixed by the enzymes that are sensitive to oxygen, resulting in the production of one molecule of oxaloacetate, which is itself an intermediate of the cycle. (ii) The reductive acetyl-CoA pathway (Wood-Ljungdahl pathway) is found in strictly anaerobic bacteria and archaea (Proteobacteria, Planctomycetes, Spirochaetes, and Euryarchaeota), some of which are methane-forming. A bifunctional enzyme, carbon monoxide dehydrogenase/acetyl-CoA synthase, catalyzes the reactions from CO2 to CO and from CO2 to a methyl group, and then to generate acetyl-CoA. (iii) The 3-hydroxypropionate bicycle is found in some green non-sulphur bacteria of the family Chloroflexaceae. In one complete turn of this bicycle, three molecules of bicarbonate are converted into one molecule of pyruvate. In addition, this bicycle provides the secondary benefit of useful intermediates for biosynthesis: acetyl-CoA, glyoxylate, and succinyl-CoA. (iv) The hydroxypropionate-hydroxybutyrate cycle is found in aerobic Crenarchaeota, Acidianus, Metallosphaera, and Sulfolobales. Some of the intermediates and the carboxylation reactions are the same as in the 3-hydroxypropionate bicycle. One complete turn of this cycle generates two molecules of acetyl-CoA, one of which is reutilized in the the cycle and the other is removed for cell material biosynthesis. (v) The dicarboxylate-hydroxybutyrate cycle was named after its intermediates: succinate (a kind of dicarboxylate) and hydroxybutyrate. This cycle has been found only in Ignicoccus hospitals, a strictly anaerobic hyperthermophilic archaea. Recent genome study suggests that this cycle may exist in Desulfurococcales (to which Ignicoccus belongs) and Thermoproteales (a taxon close to the origin of archaea). The first half of the cycle, from acetyl-CoA to succinate-CoA, corresponds to the reductive citric acid cycle and the latter half of the cycle, from succinate-CoA to two molecules of acetyl-CoA, corresponds to the hydroxypropionate-hydroxybutyrate cycle.

## Phosphate acetyltransferase-acetate kinase pathway, acetyl-CoA => acetate (module M00579, complete in this genome)
(1) Acetyl-CoA <=> Acetyl phosphate. Acetyl-CoA + Orthophosphate <=> CoA + Acetyl phosphate (R00230, EC 2.3.1.8). Catalysed by phosphate acetyltransferase: D0851_00835.
(2) Acetyl phosphate <=> Acetate. ATP + Acetate <=> ADP + Acetyl phosphate (R00315, EC 2.7.2.1). Catalysed by acetate kinase: D0851_00840.

## Reductive citrate cycle (Arnon-Buchanan cycle) (module M00173, partly present)
(1) Acetyl-CoA => Pyruvate. 2 Reduced ferredoxin + Acetyl-CoA + CO2 + 2 H+ <=> 2 Oxidized ferredoxin + Pyruvate + CoA (R01196, EC 1.2.7.1). Catalysed by pyruvate-ferredoxin/flavodoxin oxidoreductase: nifJ (D0851_10950), nifJ (D0851_18405). Alternatively: Pyruvate + CoA + Oxidized flavodoxin <=> Acetyl-CoA + CO2 + Reduced flavodoxin (R10866, EC 1.2.8.1). Catalysed by pyruvate-ferredoxin/flavodoxin oxidoreductase: nifJ.
(2) Pyruvate => Phosphoenolpyruvate. ATP + Pyruvate + H2O <=> AMP + Phosphoenolpyruvate + Orthophosphate (R00199, EC 2.7.9.2). Catalysed by pyruvate, water dikinase: D0851_04375.
(3) Phosphoenolpyruvate => Oxaloacetate. Orthophosphate + Oxaloacetate <=> H2O + Phosphoenolpyruvate + CO2 (R00345, EC 4.1.1.31). Catalysed by phosphoenolpyruvate carboxylase: D0851_17740.
Alternative to steps 2-3: Pyruvate => Oxaloacetate. ATP + Pyruvate + HCO3- <=> ADP + Orthophosphate + Oxaloacetate (R00344, EC 6.4.1.1). Catalysed by pyruvate carboxylase subunit A: D0851_13690; pyruvate carboxylase subunit B: oadA (D0851_13695).
(4) Oxaloacetate => (S)-Malate. Reaction R00342. No gene is listed for this step.
(5) (S)-Malate <=> Fumarate. (S)-Malate <=> Fumarate + H2O (R01082, EC 4.2.1.2). Catalysed by fumarate hydratase, class I: D0851_19115; fumarate hydratase, class II: D0851_09740.
(6) Fumarate <=> Succinate. Quinone + Succinate <=> Hydroquinone + Fumarate (R02164, EC 1.3.5.1). Catalysed by succinate dehydrogenase flavoprotein subunit: D0851_00950; succinate dehydrogenase iron-sulfur subunit: D0851_00955, D0851_08280; succinate dehydrogenase cytochrome b subunit: sdhC (D0851_00940); succinate dehydrogenase membrane anchor subunit: sdhD (D0851_00945).
(7) Succinate => Succinyl-CoA. ATP + Succinate + CoA <=> ADP + Orthophosphate + Succinyl-CoA (R00405, EC 6.2.1.5). Catalysed by succinyl-CoA synthetase alpha subunit: D0851_00980; succinyl-CoA synthetase beta subunit: D0851_00975.
(8) Succinyl-CoA => 2-Oxoglutarate. Reaction R01197. No gene is listed for this step.
(9) 2-Oxoglutarate => Isocitrate. Isocitrate + NADP+ <=> 2-Oxoglutarate + CO2 + NADPH + H+ (R00267, EC 1.1.1.42). Catalysed by isocitrate dehydrogenase: D0851_12115.
(10) Isocitrate => cis-Aconitate. Isocitrate <=> cis-Aconitate + H2O (R01900, EC 4.2.1.3). Catalysed by aconitate hydratase 2 / 2-methylisocitrate dehydratase: D0851_04205; aconitate hydratase A / 2-methylisocitrate dehydratase: acnA (D0851_11170).
(11) cis-Aconitate => Citrate. Citrate <=> cis-Aconitate + H2O (R01325, EC 4.2.1.3). Catalysed by aconitate hydratase 2 / 2-methylisocitrate dehydratase: D0851_04205; aconitate hydratase A / 2-methylisocitrate dehydratase: acnA.
(12) Citrate => (3S)-Citryl-CoA. Reaction R01322. No gene is listed for this step.
(13) (3S)-Citryl-CoA => Oxaloacetate + Acetyl-CoA. Reaction R00354. No gene is listed for this step.

## Further reactions
Acetyl-CoA => Malonyl-CoA. ATP + Acetyl-CoA + HCO3- <=> ADP + Orthophosphate + Malonyl-CoA (R00742, EC 6.4.1.2). Catalysed by acetyl-CoA carboxylase, biotin carboxylase subunit: accC (D0851_10130); acetyl-CoA carboxylase carboxyl transferase subunit alpha: accA (D0851_19785); acetyl-CoA carboxylase carboxyl transferase subunit beta: D0851_02630; acetyl-CoA carboxylase biotin carboxyl carrier protein: D0851_10125.
Acetoacetyl-CoA => Acetyl-CoA. 2 Acetyl-CoA <=> CoA + Acetoacetyl-CoA (R00238, EC 2.3.1.9). Catalysed by acetyl-CoA C-acetyltransferase: D0851_01605, D0851_05025, D0851_05705, D0851_08980, D0851_18510, D0851_19565.
Formate + Tetrahydrofolate => 10-Formyltetrahydrofolate. Tetrahydrofolate + Formate + ATP <=> ADP + Orthophosphate + 10-Formyltetrahydrofolate (R00943, EC 6.3.4.3). Catalysed by formate--tetrahydrofolate ligase: D0851_07155.
10-Formyltetrahydrofolate => 5,10-Methenyltetrahydrofolate. 5,10-Methenyltetrahydrofolate + H2O <=> 10-Formyltetrahydrofolate + H+ (R01655, EC 3.5.4.9). Catalysed by methylenetetrahydrofolate dehydrogenase (NADP+) / methenyltetrahydrofolate cyclohydrolase: folD (D0851_04125).
5,10-Methenyltetrahydrofolate => 5,10-Methylenetetrahydrofolate. 5,10-Methylenetetrahydrofolate + NADP+ <=> 5,10-Methenyltetrahydrofolate + NADPH (R01220, EC 1.5.1.5). Catalysed by methylenetetrahydrofolate dehydrogenase (NADP+) / methenyltetrahydrofolate cyclohydrolase: folD.
5,10-Methylenetetrahydrofolate => 5-Methyltetrahydrofolate. 5-Methyltetrahydrofolate + NAD+ <=> 5,10-Methylenetetrahydrofolate + NADH + H+ (R07168, EC 1.5.1.54). Catalysed by methylenetetrahydrofolate reductase (NADH): D0851_07160, metF (D0851_07935).
Acetate => Acetyl-CoA. ATP + Acetate + CoA <=> AMP + Diphosphate + Acetyl-CoA (R00235, EC 6.2.1.1). Catalysed by acetyl-CoA synthetase: acs (D0851_17815), D0851_18230.

## Modules complete in this genome
Phosphate acetyltransferase-acetate kinase pathway, acetyl-CoA => acetate (M00579)
